iCZ843_M_2 (abzuniga22/gem3): genome-scale metabolic model of an organism or community that the file does not name
File iCZ843_M_2.xml in the GitHub repository abzuniga22/gem3.

The model has 2294 reactions, 1770 metabolites and 843 genes. Metabolites by compartment: cytoplasm 780, chloroplast 527, mitochondrion 268, extracellular 77, glyoxysome 72, thylakoid 46.
The model file names no subsystems; reactions are grouped by the subsystem or pathway that their identifiers have in BiGG, VMH, KEGG or MetaCyc, so a group may be only a fragment of its pathway.

Subsystems (reactions, genes):
- Reactions with no subsystem: 573, 361
- Glycerolipid metabolism: 338, 33
- Transport, chloroplast: 107, 35
- Glycerophospholipid metabolism: 77, 26
- Transport: 74, 45
- Transport, mitochondria: 58, 24
- Cell Envelope Biosynthesis: 58, 15
- Exchange and demand reactions: 48, 0
- Transport, extracellular: 46, 13
- Porphyrin and chlorophyll metabolism: 39, 21
- Biosynthesis of steroids: 36, 26
- Purine metabolism: 33, 25
- Exchange/demand reaction: 31, 0
- Transport, Mitochondrial: 29, 7
- Cofactor and Prosthetic Group Biosynthesis: 27, 29
- N-Glycan biosynthesis: 26, 28
- Carotenoid biosynthesis: 23, 11
- Pyrimidine metabolism: 21, 16
- Membrane Lipid Metabolism: 19, 11
- Fatty Acid Metabolism: 19, 14
- Transport, thylakoid lumen: 18, 3
- Glycolysis / Gluconeogenesis: 18, 21
- Pyruvate metabolism: 18, 10
- Selenoamino acid metabolism: 18, 18
- Propanoate metabolism: 17, 6
- Fatty acid oxidation: 17, 9
- Retinol metabolism: 16, 5
- Phenylalanine, tyrosine and tryptophan biosynthesis: 15, 10
- Histidine metabolism: 14, 9
- Glycine, serine and threonine metabolism: 13, 14
- Spectral decomposition: 12, 0
- Transport, glyoxysome: 12, 7
- Pentose phosphate pathway: 12, 11
- Cysteine Metabolism: 12, 10
- Fructose and mannose metabolism: 12, 12
- Arginine and proline metabolism: 11, 8
- Drug metabolism - cytochrome P450: 11, 5
- Fatty acid elongation in mitochondria: 11, 5
- Drug metabolism - other enzymes: 10, 10
- Inositol phosphate metabolism: 10, 5
- Methionine Metabolism: 10, 12
- One carbon pool by folate: 10, 7
- Starch and sucrose metabolism: 10, 9
- Alternate Carbon Metabolism: 9, 11
- Photosynthesis: 9, 46
- Pantothenate and CoA biosynthesis: 8, 9
- Riboflavin metabolism: 8, 6
- Sphingolipid metabolism: 8, 9
- Transport, Peroxisomal: 7, 1
- Glutamate metabolism: 7, 7
- Butanoate metabolism: 7, 11
- Cysteine and methionine metabolism: 7, 8
- Folate biosynthesis: 7, 5
- Glutathione metabolism: 7, 5
- Nucleotide Salvage Pathway: 7, 7
- Valine, leucine and isoleucine degradation: 7, 11
- beta-Alanine metabolism: 6, 7
- Fatty acid biosynthesis: 6, 4
- Folate Metabolism: 6, 5
- Threonine and Lysine Metabolism: 6, 5
- Nitrogen metabolism: 6, 8
- Purine and Pyrimidine Biosynthesis: 6, 6
- Starch metabolism: 6, 14
- Citric Acid Cycle: 6, 5
- Amino sugar and nucleotide sugar metabolism: 5, 5
- Cholesterol metabolism: 5, 6
- Carbon fixation: 5, 9
- Galactose metabolism: 5, 4
- Glycolysis / Gluconeogenesis;Alanine and aspartate metabolism: 5, 7
- Nicotinate and nicotinamide metabolism: 5, 5
- Oxidative Phosphorylation: 5, 18
- Sulfur metabolism: 5, 2
- Biosynthesis of unsaturated fatty acids: 4, 5
- Glycolysis / Gluconeogenesis;Carbon fixation: 4, 3
- Glyoxylate Metabolism: 4, 6
- Pentose phosphate pathway;Carbon fixation: 4, 3
- Polyamine metabolism: 4, 5
- Valine, leucine and isoleucine biosynthesis: 4, 5
- Transport of unknown mechanism: 3, 3
- Urea cycle/amino group metabolism: 3, 3
- Arginine and proline metabolism;Urea cycle and metabolism of amino groups: 3, 1
- Anaplerotic Reactions: 3, 5
- Glutamate metabolism;Nitrogen metabolism: 3, 1
- Tyrosine, Tryptophan, and Phenylalanine Metabolism: 3, 4
- Pyruvate metabolism;Glyoxylate metabolism: 3, 1
- Terpenoid backbone biosynthesis: 3, 2
- Vitamin B6 metabolism: 3, 4
- Inorganic Ion Transport and Metabolism: 2, 1
- Transport, Glycosomal: 2, 3
- Alanine and Aspartate Metabolism: 2, 1
- Ascorbate and aldarate metabolism: 2, 2
- Cysteine metabolism;Sulfur metabolism: 2, 2
- Fatty acid activation: 2, 4
- Glycine, serine and threonine metabolism;Lysine biosynthesis: 2, 1
- Glycolysis / Gluconeogenesis;Pyruvate metabolism: 2, 1
- Glyoxylate metabolism;Pyruvate metabolism: 2, 0
- Linoleic acid metabolism: 2, 3
- Nitrogen metabolism;Histidine metabolism: 2, 0
- Nucleotides: 2, 3
- Purine metabolism (De novo): 2, 1
- TCA cycle: 2, 3
- TCA cycle;CO2 fixation: 2, 3
- Urea degradation: 2, 2
- Thiamine metabolism: 2, 1
- NO3 transport: 1, 1
- Aminobenzoate degradation: 1, 1
- Alanine and aspartate metabolism;Glycine, serine and threonine metabolism: 1, 1
- Alanine and aspartate metabolism;Nitrogen metabolism: 1, 1
- Aminosugar metabolism: 1, 1
- Aminosugars metabolism: 1, 1
- Urea cycle and metabolism of amino groups: 1, 1
- Sterol Metabolism: 1, 2
- Fatty acid synthesis: 1, 1
- Calvin cycle/Pentose phosphate pathway: 1, 1
- Glutamate metabolism;Glutathione metabolism: 1, 1
- Glutamate metabolism;Nitrogen metabolism;Arginine and proline metabolism: 1, 1
- Glycolysis / Gluconeogenesis;Alanine and aspartate metabolism;Glycine, serine and threonine metabolism: 1, 1
- Tryptophan metabolism: 1, 1
- High-mannose type N-glycan biosynthesis: 1, 0
- Lysine metabolism: 1, 1
- Tetrahydrobiopterin: 1, 1
- Methane metabolism: 1, 0
- Methionine and cysteine metabolism: 1, 1
- Methionine metabolism;Urea cycle and metabolism of amino groups: 1, 1
- Nucleotide interconversion: 1, 1
- Amino acid metabolism: Proline and Arginine metabolism: 1, 5
- Cofactor and Prosthetic Group Biosynthesis, Pantothenate and CoA Biosynthesis: 1, 1
- Heme Degradation: 1, 0
- Methylglyoxal Metabolism: 1, 1
- Pyruvate metabolism;CO2 fixation: 1, 0
- Cofactor biosynthesis: Riboflavin biosynthesis: 1, 1
- Glycogen and sucrose metabolism: 1, 1
- TCA cycle;Carbon fixation;CO2 fixation: 1, 1
- TCA cycle;Pyruvate metabolism;Carbon fixation: 1, 2
- Tyrosine metabolism: 1, 0
- Valine, leucine, and isoleucine metabolism: 1, 3
- Valine, leucine and isoleucine degradation;Valine, leucine and isoleucine biosynthesis: 1, 1
- Pyridoxine Metabolism: 1, 2

Biomass reaction spectral decomposition of growth room: photon (380 to 750 nm, visible spectrum) [extracellular] => 4.11266e-05 photon (281 to 306 nm, UVB) [cytoplasm] + 0.0754123 photon (406 to 454 nm, indigo/blue) [thylakoid] + 0.117406 photon (378 to 482 nm, violet/blue) [thylakoid] + 0.0830332 photon (417 to 472 nm, indigo/blue) [chloroplast] + 0.20333 photon (608 to 666 nm, orange/red) [chloroplast] + 0.0570026 photon (659 to 684 nm, red) [thylakoid] + 0.0643077 photon (662 to 691 nm, red) [thylakoid] + 0.094128 Photon (451 to 526 nm, blue/green) [chloroplast]

Biomass reaction Biomass (autotrophic): 0.000504182 alpha-Carotene [chloroplast] + 0.135458 L-Alanine [cytoplasm] + 0.000100836 Antheraxanthin [thylakoid] + 0.0575939 L-Arabinose [cytoplasm] + 0.00110184 L-Arginine [cytoplasm] + 0.0965383 L-Asparagine [cytoplasm] + 0.0965383 L-Aspartate [cytoplasm] + 0.001185 2'-O-all-cis-5,9,12,15-octadecatetraenoyl-sulfoquinovosyldiacylglycerol (2'-18:4(5,9,12,15)/18:1(11Z)/16:0) [cytoplasm] + 0.012331 2'-O-all-cis-5,9,12,15-octadecatetraenoyl-sulfoquinovosyldiacylglycerol (2'-18:4(5,9,12,15)/18:1(9Z)/16:0) [cytoplasm] + 0.012331 2'-O-all-cis-5,9,12,15-octadecatetraenoyl-sulfoquinovosyldiacylglycerol (2'-18:4(5,9,12,15)/18:2(9Z,12Z)/16:0) [cytoplasm] + 0.012331 2'-O-all-cis-5,9,12,15-octadecatetraenoyl-sulfoquinovosyldiacylglycerol (2'-18:4(5,9,12,15)/18:3(9Z,12Z,15Z)/16:0) [cytoplasm] + 0.012331 2'-O-all-cis-5,9,12-octadecatrienoyl-sulfoquinovosyldiacylglycerol (2'-18:3(5,9,12)/18:1(11Z)/16:0) [cytoplasm] + 0.00979358 2'-O-all-cis-5,9,12-octadecatrienoyl-sulfoquinovosyldiacylglycerol (2'-18:3(5,9,12)/18:1(9Z)/16:0) [cytoplasm] + 0.00576127 2'-O-all-cis-5,9,12-octadecatrienoyl-sulfoquinovosyldiacylglycerol (2'-18:3(5,9,12)/18:2(9Z,12Z)/16:0) [cytoplasm] + 0.00603501 2'-O-all-cis-5,9,12-octadecatrienoyl-sulfoquinovosyldiacylglycerol (2'-18:3(5,9,12)/18:3(9Z,12Z,15Z)/16:0) [cytoplasm] + 39.24 ATP [cytoplasm] + 0.00141171 beta-Carotene [thylakoid] + 0.0100836 Chlorophyll a [thylakoid] + 0.0165469 Chlorophyll b [thylakoid] + 0.104206 CTP [cytoplasm] + 0.0190605 L-Cysteine [cytoplasm] + 0.00217969 dATP [cytoplasm] + 0.00387501 dCTP [cytoplasm] + 0.00844513 Digalactosyldiacylglycerol (1-(9Z)-octadecenoyl,2-hexadecanoyl, 18:1(9Z)/16:0) [chloroplast] + 0.00643997 Digalactosyldiacylglycerol (1-(9Z)-octadecenoyl,2-(7Z)-hexadecenoyl, 18:1(9Z)/16:1(7Z)) [chloroplast] + 0.00643997 Digalactosyldiacylglycerol (1-(9Z)-octadecenoyl,2-(9Z)-hexadecenoyl, 18:1(9Z)/16:1(9Z)) [chloroplast] + 0.00790866 Digalactosyldiacylglycerol (1-(9Z)-octadecenoyl,2-(7Z,10Z)-hexadecadienoyl, 18:1(9Z)/16:2(7Z,10Z)) [chloroplast] + 0.00592218 Digalactosyldiacylglycerol (1-(9Z)-octadecenoyl,2-(4Z,7Z,10Z)-hexadecatrienoyl, 18:1(9Z)/16:3(4Z,7Z,10Z)) [chloroplast] + 0.00592218 Digalactosyldiacylglycerol (1-(9Z)-octadecenoyl,2-(7Z,10Z,13Z)-hexadecatrienoyl, 18:1(9Z)/16:3(7Z,10Z,13Z)) [chloroplast] + 0.00447209 Digalactosyldiacylglycerol (1-(9Z,12Z)-octadecadienoyl,2-hexadecanoyl, 18:2(9Z,12Z)/16:0) [chloroplast] + 0.00246693 Digalactosyldiacylglycerol (1-(9Z,12Z)-octadecadienoyl,2-(7Z)-hexadecenoyl, 18:2(9Z,12Z)/16:1(7Z)) [chloroplast] + 0.00246693 Digalactosyldiacylglycerol (1-(9Z,12Z)-octadecadienoyl,2-(9Z)-hexadecenoyl, 18:2(9Z,12Z)/16:1(9Z)) [chloroplast] + 0.00393562 Digalactosyldiacylglycerol (1-(9Z,12Z)-octadecadienoyl,2-(7Z,10Z)-hexadecadienoyl, 18:2(9Z,12Z)/16:2(7Z,10Z)) [chloroplast] + 0.00194914 Digalactosyldiacylglycerol (1-(9Z,12Z)-octadecadienoyl,2-(4Z,7Z,10Z)-hexadecatrienoyl, 18:2(9Z,12Z)/16:3(4Z,7Z,10Z)) [chloroplast] + 0.00194914 Digalactosyldiacylglycerol (1-(9Z,12Z)-octadecadienoyl,2-(7Z,10Z,13Z)-hexadecatrienoyl, 18:2(9Z,12Z)/16:3(7Z,10Z,13Z)) [chloroplast] + 0.00487411 Digalactosyldiacylglycerol (1-(9Z,12Z,15Z)-octadecatrienoyl,2-hexadecanoyl, 18:3(9Z,12Z,15Z)/16:0) [chloroplast] + 0.00650571 Digalactosyldiacylglycerol (1-(9Z,12Z,15Z)-octadecatrienoyl,2-(7Z,10Z)-hexadecadienoyl, 18:3(9Z,12Z,15Z)/16:2(7Z,10Z)) [chloroplast] + 0.00451923 Digalactosyldiacylglycerol (1-(9Z,12Z,15Z)-octadecatrienoyl,2-(4Z,7Z,10Z)-hexadecatrienoyl, 18:3(9Z,12Z,15Z)/16:3(4Z,7Z,10Z)) [chloroplast] + 0.00451923 Digalactosyldiacylglycerol (1-(9Z,12Z,15Z)-octadecatrienoyl,2-(7Z,10Z,13Z)-hexadecatrienoyl, 18:3(9Z,12Z,15Z)/16:3(7Z,10Z,13Z)) [chloroplast] + 0.00387501 dGTP [cytoplasm] + 0.000201233 diacylglyceryl-N,N,N-trimethylhomoserine (18:1(9Z)/18:2(9Z,12Z)) [cytoplasm] + 0.000403535 diacylglyceryl-N,N,N-trimethylhomoserine (18:1(9Z)/18:3(5Z,9Z,12Z)) [cytoplasm] + 0.000269737 diacylglyceryl-N,N,N-trimethylhomoserine (18:1(9Z)/18:4(5Z,9Z,12Z,15Z)) [cytoplasm] + 7.45306e-05 diacylglyceryl-N,N,N-trimethylhomoserine (18:2(9Z,12Z)/18:1(11Z)) [cytoplasm] + 7.45306e-05 diacylglyceryl-N,N,N-trimethylhomoserine (18:2(9Z,12Z)/18:1(9Z)) [cytoplasm] + 0.00040353 diacylglyceryl-N,N,N-trimethylhomoserine (18:2(9Z,12Z)/18:2(9Z,12Z)) [cytoplasm] + 0.00161842 diacylglyceryl-N,N,N-trimethylhomoserine (18:2(9Z,12Z)/18:3(5Z,9Z,12Z)) [cytoplasm] + 7.5126e-05 diacylglyceryl-N,N,N-trimethylhomoserine (18:2(9Z,12Z)/18:4(5Z,9Z,12Z,15Z)) [cytoplasm] + 0.000336279 diacylglyceryl-N,N,N-trimethylhomoserine (18:3(9Z,12Z,15Z)/18:1(11Z)) [cytoplasm] + 0.000336279 diacylglyceryl-N,N,N-trimethylhomoserine (18:3(9Z,12Z,15Z)/18:1(9Z)) [cytoplasm] + 0.00108183 diacylglyceryl-N,N,N-trimethylhomoserine (18:3(9Z,12Z,15Z)/18:3(5Z,9Z,12Z)) [cytoplasm] + 0.000406767 diacylglyceryl-N,N,N-trimethylhomoserine (18:3(9Z,12Z,15Z)/18:4(5Z,9Z,12Z,15Z)) [cytoplasm] + 0.00217969 dTTP [cytoplasm] + 0.160831 D-Galactose [cytoplasm] + 1.42734 alpha-D-glucose [cytoplasm] + 0.0413095 L-Glutamine [cytoplasm] + 0.122168 L-Glutamate [cytoplasm] + 0.11809 Glycine [cytoplasm] + 0.104206 GTP [cytoplasm] + 29.89 H2O [cytoplasm] + 0.018079 L-Histidine [cytoplasm] + 0.0434119 L-Isoleucine [cytoplasm] + 0.104537 L-Leucine [cytoplasm] + 0.000655436 Loroxanthin [thylakoid] + 0.00126045 Lutein [thylakoid] + 0.0611469 L-Lysine [cytoplasm] + 0.109065 D-Mannose [cytoplasm] + 0.0237197 L-Methionine [cytoplasm] + 0.00433865 Monogalactosyldiacylglycerol (1-(9Z)-octadecenoyl,2-hexadecanoyl, 18:1(9Z)/16:0) [chloroplast] + 0.0039904 Monogalactosyldiacylglycerol (1-(9Z)-octadecenoyl,2-(7Z)-hexadecenoyl, 18:1(9Z)/16:1(7Z)) [chloroplast] + 0.0039904 Monogalactosyldiacylglycerol (1-(9Z)-octadecenoyl,2-(9Z)-hexadecenoyl, 18:1(9Z)/16:1(9Z)) [chloroplast] + 0.00587812 Monogalactosyldiacylglycerol (1-(9Z)-octadecenoyl,2-(7Z,10Z)-hexadecadienoyl, 18:1(9Z)/16:2(7Z,10Z)) [chloroplast] + 0.00587812 Monogalactosyldiacylglycerol (1-(9Z)-octadecenoyl,2-(7Z,10Z,13Z)-hexadecatrienoyl, 18:1(9Z)/16:3(7Z,10Z,13Z)) [chloroplast] + 0.00703598 Monogalactosyldiacylglycerol (1-(9Z,12Z)-octadecadienoyl,2-hexadecanoyl, 18:2(9Z,12Z)/16:0) [chloroplast] + 0.00668773 Monogalactosyldiacylglycerol (1-(9Z,12Z)-octadecadienoyl,2-(7Z)-hexadecenoyl, 18:2(9Z,12Z)/16:1(7Z)) [chloroplast] + 0.00668773 Monogalactosyldiacylglycerol (1-(9Z,12Z)-octadecadienoyl,2-(9Z)-hexadecenoyl, 18:2(9Z,12Z)/16:1(9Z)) [chloroplast] + 0.0133813 Monogalactosyldiacylglycerol (1-(9Z,12Z)-octadecadienoyl,2-(7Z,10Z)-hexadecadienoyl, 18:2(9Z,12Z)/16:2(7Z,10Z)) [chloroplast] + 0.00857546 Monogalactosyldiacylglycerol (1-(9Z,12Z)-octadecadienoyl,2-(4Z,7Z,10Z)-hexadecatrienoyl, 18:2(9Z,12Z)/16:3(4Z,7Z,10Z)) [chloroplast] + 0.00857546 Monogalactosyldiacylglycerol (1-(9Z,12Z)-octadecadienoyl,2-(7Z,10Z,13Z)-hexadecatrienoyl, 18:2(9Z,12Z)/16:3(7Z,10Z,13Z)) [chloroplast] + 0.00324254 Monogalactosyldiacylglycerol (1-(9Z,12Z)-octadecadienoyl,2-(4Z,7Z,10Z,13Z)-hexadecatetraenoyl, 18:2(9Z,12Z)/16:4(4Z,7Z,10Z,13Z)) [chloroplast] + 0.00378855 Monogalactosyldiacylglycerol (1-(9Z,12Z,15Z)-octadecatrienoyl,2-hexadecanoyl, 18:3(9Z,12Z,15Z)/16:0) [chloroplast] + 0.0101339 Monogalactosyldiacylglycerol (1-(9Z,12Z,15Z)-octadecatrienoyl,2-(7Z,10Z)-hexadecadienoyl, 18:3(9Z,12Z,15Z)/16:2(7Z,10Z)) [chloroplast] + 0.00532802 Monogalactosyldiacylglycerol (1-(9Z,12Z,15Z)-octadecatrienoyl,2-(4Z,7Z,10Z)-hexadecatrienoyl, 18:3(9Z,12Z,15Z)/16:3(4Z,7Z,10Z)) [chloroplast] + 0.00532802 Monogalactosyldiacylglycerol (1-(9Z,12Z,15Z)-octadecatrienoyl,2-(7Z,10Z,13Z)-hexadecatrienoyl, 18:3(9Z,12Z,15Z)/16:3(7Z,10Z,13Z)) [chloroplast] + 0.0284491 Monogalactosyldiacylglycerol (1-(9Z,12Z,15Z)-octadecatrienoyl,2-(4Z,7Z,10Z,13Z)-hexadecatetraenoyl, 18:3(9Z,12Z,15Z)/16:4(4Z,7Z,10Z,13Z)) [chloroplast] + 0.0005546 Neoxanthin [thylakoid] + 0.00191944 1-Phosphatidyl-D-myo-inositol (1-(11Z)-octadecenoyl,2-hexadecanoyl, 18:1(11Z)/16:0) [cytoplasm] + 0.000258387 1-Phosphatidyl-D-myo-inositol (1-(9Z)-octadecenoyl,2-hexadecanoyl, 18:1(9Z)/16:0) [cytoplasm] + 0.0114349 phosphatidylethanolamine (18:0/18:3(5Z,9Z,12Z)) [cytoplasm] + 0.000653357 phosphatidylethanolamine (18:0/18:4(5Z,9Z,12Z,15Z)) [cytoplasm] + 0.0119332 phosphatidylethanolamine (18:1(11Z)/18:3(5Z,9Z,12Z)) [cytoplasm] + 0.000127175 phosphatidylethanolamine (18:1(11Z)/18:4(5Z,9Z,12Z,15Z)) [cytoplasm] + 0.0119332 phosphatidylethanolamine (18:1(9Z)/18:3(5Z,9Z,12Z)) [cytoplasm] + 3.85379e-06 phosphatidylethanolamine (18:1(9Z)/18:4(5Z,9Z,12Z,15Z)) [cytoplasm] + 0.0184645 phosphatidylethanolamine (18:2(9Z,12Z)/18:3(5Z,9Z,12Z)) [cytoplasm] + 0.0141608 Phosphatidylglycerol (1-(11Z)-octadecenoyl,2-hexadecanoyl, 18:1(11Z)/16:0) [chloroplast] + 0.00718915 Phosphatidylglycerol (1-(11Z)-octadecenoyl,2-(3E)-hexadecenoyl, 18:1(11Z)/16:1(3E)) [chloroplast] + 0.0141608 Phosphatidylglycerol (1-(9Z)-octadecenoyl,2-hexadecanoyl, 18:1(9Z)/16:0) [chloroplast] + 0.00718915 Phosphatidylglycerol (1-(9Z)-octadecenoyl,2-(3E)-hexadecenoyl, 18:1(9Z)/16:1(3E)) [chloroplast] + 0.0101199 Phosphatidylglycerol (1-(9Z,12Z)-octadecadienoyl,2-hexadecanoyl, 18:2(9Z,12Z)/16:0) [chloroplast] + 0.00314817 Phosphatidylglycerol (1-(9Z,12Z)-octadecadienoyl,2-(3E)-hexadecenoyl, 18:2(9Z,12Z)/16:1(3E)) [chloroplast] + 0.0100804 Phosphatidylglycerol (1-(9Z,12Z,15Z)-octadecatrienoyl,2-hexadecanoyl, 18:3(9Z,12Z,15Z)/16:0) [chloroplast] + 0.00310869 Phosphatidylglycerol (1-(9Z,12Z,15Z)-octadecatrienoyl,2-(3E)-hexadecenoyl, 18:3(9Z,12Z,15Z)/16:1(3E)) [chloroplast] + 0.0459609 L-Phenylalanine [cytoplasm] + 0.0626124 L-Proline [cytoplasm] + 0.0727318 L-Serine [cytoplasm] + 0.00244536 Sulfoquinovosyldiacylglycerol (dihexadecanoyl, n-C16:0) [chloroplast] + 0.00838701 Sulfoquinovosyldiacylglycerol (1-(11Z)-octadecenoyl,2-hexadecanoyl, 18:1(11Z)/16:0) [chloroplast] + 0.00838701 Sulfoquinovosyldiacylglycerol (1-(9Z)-octadecenoyl,2-hexadecanoyl, 18:1(9Z)/16:0) [chloroplast] + 0.0042539 Sulfoquinovosyldiacylglycerol (1-(9Z,12Z)-octadecadienoyl,2-hexadecanoyl, 18:2(9Z,12Z)/16:0) [chloroplast] + 0.00453447 Sulfoquinovosyldiacylglycerol (1-(9Z,12Z,15Z)-octadecatrienoyl,2-hexadecanoyl, 18:3(9Z,12Z,15Z)/16:0) [chloroplast] + 0.146004 starch n=300 repeat units (80 repeat units amylose, 220 repeat units amylopectin, corresponds to maize starch) [chloroplast] + 0.0014294 Triacylglycerol (16:0/18:1(11Z)/16:0) [cytoplasm] + 0.00112675 Triacylglycerol (16:0/18:1(11Z)/18:0) [cytoplasm] + 0.00195085 Triacylglycerol (16:0/18:1(11Z)/18:1(11Z)) [cytoplasm] + 0.00195085 Triacylglycerol (16:0/18:1(11Z)/18:1(9Z)) [cytoplasm] + 0.00277011 Triacylglycerol (16:0/18:1(11Z)/18:3(5Z,9Z,12Z)) [cytoplasm] + 0.0012975 Triacylglycerol (16:0/18:1(11Z)/18:4(5Z,9Z,12Z,15Z)) [cytoplasm] + 0.0014294 Triacylglycerol (16:0/18:1(9Z)/16:0) [cytoplasm] + 0.00112675 Triacylglycerol (16:0/18:1(9Z)/18:0) [cytoplasm] + 0.00195085 Triacylglycerol (16:0/18:1(9Z)/18:1(11Z)) [cytoplasm] + 0.00195085 Triacylglycerol (16:0/18:1(9Z)/18:1(9Z)) [cytoplasm] + 0.00277011 Triacylglycerol (16:0/18:1(9Z)/18:3(5Z,9Z,12Z)) [cytoplasm] + 0.0012975 Triacylglycerol (16:0/18:1(9Z)/18:4(5Z,9Z,12Z,15Z)) [cytoplasm] + 0.00112675 Triacylglycerol (18:0/18:1(9Z)/16:0) [cytoplasm] + 0.000824098 Triacylglycerol (18:0/18:1(9Z)/18:0) [cytoplasm] + 0.0016482 Triacylglycerol (18:0/18:1(9Z)/18:1(11Z)) [cytoplasm] + 0.0016482 Triacylglycerol (18:0/18:1(9Z)/18:1(9Z)) [cytoplasm] + 0.00246745 Triacylglycerol (18:0/18:1(9Z)/18:3(5Z,9Z,12Z)) [cytoplasm] + 0.00125621 Triacylglycerol (18:0/18:1(9Z)/18:4(5Z,9Z,12Z,15Z)) [cytoplasm] + 0.00195085 Triacylglycerol (18:1(11Z)/18:1(11Z)/16:0) [cytoplasm] + 0.0016482 Triacylglycerol (18:1(11Z)/18:1(11Z)/18:0) [cytoplasm] + 0.00247229 Triacylglycerol (18:1(11Z)/18:1(11Z)/18:1(11Z)) [cytoplasm] + 0.00247229 Triacylglycerol (18:1(11Z)/18:1(11Z)/18:1(9Z)) [cytoplasm] + 0.00329155 Triacylglycerol (18:1(11Z)/18:1(11Z)/18:3(5Z,9Z,12Z)) [cytoplasm] + 0.0012591 Triacylglycerol (18:1(11Z)/18:1(11Z)/18:4(5Z,9Z,12Z,15Z)) [cytoplasm] + 0.00195085 Triacylglycerol (18:1(11Z)/18:1(9Z)/16:0) [cytoplasm] + 0.0016482 Triacylglycerol (18:1(11Z)/18:1(9Z)/18:0) [cytoplasm] + 0.00247229 Triacylglycerol (18:1(11Z)/18:1(9Z)/18:1(11Z)) [cytoplasm] + 0.00247229 Triacylglycerol (18:1(11Z)/18:1(9Z)/18:1(9Z)) [cytoplasm] + 0.00329155 Triacylglycerol (18:1(11Z)/18:1(9Z)/18:3(5Z,9Z,12Z)) [cytoplasm] + 0.0012591 Triacylglycerol (18:1(11Z)/18:1(9Z)/18:4(5Z,9Z,12Z,15Z)) [cytoplasm] + 0.00195085 Triacylglycerol (18:1(9Z)/18:1(11Z)/16:0) [cytoplasm] + 0.0016482 Triacylglycerol (18:1(9Z)/18:1(11Z)/18:0) [cytoplasm] + 0.00247229 Triacylglycerol (18:1(9Z)/18:1(11Z)/18:1(11Z)) [cytoplasm] + 0.00247229 Triacylglycerol (18:1(9Z)/18:1(11Z)/18:1(9Z)) [cytoplasm] + 0.00329155 Triacylglycerol (18:1(9Z)/18:1(11Z)/18:3(5Z,9Z,12Z)) [cytoplasm] + 0.0012591 Triacylglycerol (18:1(9Z)/18:1(11Z)/18:4(5Z,9Z,12Z,15Z)) [cytoplasm] + 0.00195085 Triacylglycerol (18:1(9Z)/18:1(9Z)/16:0) [cytoplasm] + 0.0016482 Triacylglycerol (18:1(9Z)/18:1(9Z)/18:0) [cytoplasm] + 0.00247229 Triacylglycerol (18:1(9Z)/18:1(9Z)/18:1(11Z)) [cytoplasm] + 0.00247229 Triacylglycerol (18:1(9Z)/18:1(9Z)/18:1(9Z)) [cytoplasm] + 0.00329155 Triacylglycerol (18:1(9Z)/18:1(9Z)/18:3(5Z,9Z,12Z)) [cytoplasm] + 0.0012591 Triacylglycerol (18:1(9Z)/18:1(9Z)/18:4(5Z,9Z,12Z,15Z)) [cytoplasm] + 0.0613687 L-Threonine [cytoplasm] + 0.0125363 L-Tryptophan [cytoplasm] + 0.00133899 tetradecanoate (n-C14:0) [chloroplast] + 0.0347727 L-Tyrosine [cytoplasm] + 0.0586156 UTP [cytoplasm] + 0.07764 L-Valine [cytoplasm] + 0.000352927 Violaxanthin [thylakoid] + 0.00133899 omega hydroxy tetradecanoate (n-C14:0) [chloroplast] + 0.000302509 Zeaxanthin [thylakoid] + 0.00686689 Phosphatidylcholine (18:2(9Z,12Z)/18:3(5Z,9Z,12Z)) [cytoplasm] + 0.00505587 Phosphatidylcholine (18:1(9Z)/18:2(9Z,12Z)) [cytoplasm] + 0.00448518 Phosphatidylcholine (18:1(9Z)/18:1(9Z)) [cytoplasm] + 0.00452594 Phosphatidylcholine (18:0/18:1(9Z)) [cytoplasm] + 0.00509663 Phosphatidylcholine (18:0/18:2(9Z,12Z)) [cytoplasm] + 0.00633696 Phosphatidylcholine (18:0/18:3(5Z,9Z,12Z)) [cytoplasm] + 0.00448518 Phosphatidylcholine (18:1(11Z)/18:1(9Z)) [cytoplasm] + 0.00505587 Phosphatidylcholine (18:1(11Z)/18:2(9Z,12Z)) [cytoplasm] + 0.0062962 Phosphatidylcholine (18:1(11Z)/18:3(5Z,9Z,12Z)) [cytoplasm] => 39.24 ADP [cytoplasm] + 39.24 H+ [cytoplasm] + 39.24 Phosphate [cytoplasm]